GCF_964246375.1 (pascalaldo/bigg_models_data): Pyrimidine metabolism
Organism: an organism or community that the file does not name
19 reactions and 7 genes.
The model file names no subsystems; reactions are grouped by the subsystem or pathway that their identifiers have in BiGG, VMH, KEGG or MetaCyc, so a group may be only a fragment of its pathway.

- DATP + Uridine -> DADP + H+ + UMP in the cytosol. DATP:uridine 5'-phosphotransferase (EC 2.7.1.48), encoded by CLOINNGCF_964246375_07900.
- DCMP + H2O + H+ -> DUMP + Ammonium in the cytosol. DCMP deaminase (EC 3.5.4.12), encoded by CLOINNGCF_964246375_01015 or CLOINNGCF_964246375_02110.
- DGTP + Uridine -> DGDP + H+ + UMP in the cytosol. DGTP:uridine 5'-phosphotransferase (EC 2.7.1.48), encoded by CLOINNGCF_964246375_07900.
- DTTP + Uridine -> DTDP + H+ + UMP in the cytosol. DTTP:uridine 5'-phosphotransferase (EC 2.7.1.48), encoded by CLOINNGCF_964246375_07900.
- Cytosine + Alpha-D-Ribose 1-phosphate <-> Cytidine + Phosphate in the cytosol. Pyrimidine-nucleoside phosphorylase (cytosine) (EC 2.4.2.2), encoded by CLOINNGCF_964246375_03110.
- Cytidine + DATP -> CMP + DADP + H+ in the cytosol. DATP:cytidine 5'-phosphotransferase (EC 2.7.1.48), encoded by CLOINNGCF_964246375_07900.
- Cytidine + DCTP -> CMP + DCDP + H+ in the cytosol. DCTP:cytidine 5'-phosphotransferase (EC 2.7.1.48), encoded by CLOINNGCF_964246375_07900.
- Cytidine + DGTP -> CMP + DGDP + H+ in the cytosol. DGTP:cytidine 5'-phosphotransferase (EC 2.7.1.48), encoded by CLOINNGCF_964246375_07900.
- Cytidine + DTTP -> CMP + DTDP + H+ in the cytosol. DTTP:cytidine 5'-phosphotransferase (EC 2.7.1.48), encoded by CLOINNGCF_964246375_07900.
- Cytidine + DUTP <-> CMP + DUDP + H+ in the cytosol. DUTP:cytidine 5'-phosphotransferase (EC 2.7.1.48), encoded by CLOINNGCF_964246375_07900.
- Cytidine + ITP -> CMP + H+ + IDP in the cytosol. ITP:cytidine 5'-phosphotransferase (EC 2.7.1.48), encoded by CLOINNGCF_964246375_07900 or CLOINNGCF_964246375_16510.
- H+ + IDP + Phosphoenolpyruvate -> ITP + Pyruvate in the cytosol. Pyruvate kinase(5) (EC 2.7.1.40), encoded by CLOINNGCF_964246375_14755.
- ITP + Uridine -> H+ + IDP + UMP in the cytosol. Uridine kinase (ITP:Uridine) (EC 2.7.1.48), encoded by CLOINNGCF_964246375_07900 or CLOINNGCF_964246375_16510.
- Cytidine + UTP -> CMP + H+ + UDP in the cytosol. UTP:cytidine 5'-phosphotransferase (EC 2.7.1.48), encoded by CLOINNGCF_964246375_07900.
- CTP + Reduced FMN -> DCTP + FMN C17H19N4O9P + H2O in the cytosol. RNTR3_2, encoded by CLOINNGCF_964246375_07280.
- DCTP + Uridine -> DCDP + H+ + UMP in the cytosol. DCTP:uridine 5'-phosphotransferase (EC 2.7.1.48), encoded by CLOINNGCF_964246375_07900.
- Reduced FMN + UTP -> DUTP + FMN C17H19N4O9P + H2O in the cytosol. RNTR4_2, encoded by CLOINNGCF_964246375_07280.
- DUTP + Uridine -> DUDP + H+ + UMP in the cytosol. DUTP:uridine 5'-phosphotransferase (EC 2.7.1.48), encoded by CLOINNGCF_964246375_07900.
- Uridine + UTP -> H+ + UDP + UMP in the cytosol. UTP:uridine 5'-phosphotransferase (EC 2.7.1.48), encoded by CLOINNGCF_964246375_07900.